Path2Models BMID000000140613: Reactions with no subsystem (part 3 of 4)
Organism: Haemophilus parasuis serovar 5 (strain SH0165)
605 reactions and 345 genes.

301. MNXR37999_i, EC 2.7.7.56
   ribonucleoside diphosphate + a tRNA precursor with a 5' extension <-> a tRNA precursor with a 5' extension and a short 3' extension + phosphate  (intracellular)
   Genes: MetaCyc_GH24_264_MONOMER or MetaCyc_GH24_1298_MONOMER

302. MNXR38001_i, EC 3.1.13.5
   a tRNA precursor with a 5' extension and a short 3' extension <-> a tRNA precursor with a 5' extension + a nucleoside monophosphate  (intracellular)
   Genes: MetaCyc_GH24_391_MONOMER

303. MNXR38004_i, EC 3.1.13.1
   a nucleoside monophosphate <-> mutated tRNA  (intracellular)
   Genes: MetaCyc_GH24_516_MONOMER

304. 5'-ribonucleotide phosphohydrolase, EC 3.1.3.31, 3.1.3.5
   H2O + a nucleoside monophosphate <-> ribonucleoside + phosphate  (intracellular)
   Genes: MetaCyc_GH24_478_MONOMER
   KEGG R07297

305. Nucleotide phosphohydrolase, EC 3.1.3.31
   H2O + a nucleotide <-> ribonucleoside + phosphate  (intracellular)
   Genes: MetaCyc_GH24_2113_MONOMER
   KEGG R01572

306. RXN0-7023
   RNase R degradation substrate RNA: + H2O <-> a nucleoside monophosphate + a diribonucleotide:  (intracellular)
   Genes: MetaCyc_GH24_1499_MONOMER

307. MNXR61637_i, EC 3.1.11.6
   H2O + single-stranded DNA <-> a single-stranded oligodeoxyribonucleotide + a nucleoside monophosphate  (intracellular)
   Genes: MetaCyc_GH24_380_MONOMER or MetaCyc_GH24_673_MONOMER or MetaCyc_GH24_1493_MONOMER

308. MNXR61640_i, EC 3.1.13.5
   a nucleoside monophosphate + polynucleotide <-> a tRNA precursor  (intracellular)
   Genes: MetaCyc_GH24_391_MONOMER

309. MNXR24844_i, EC 2.7.7.72
   ATP + a tRNA precursor + 2 CTP(3-) <-> 3 diphosphate(3-) + a tRNA containing a 3' CCA end  (intracellular)
   Genes: MetaCyc_GH24_264_MONOMER

310. MNXR20784_i, EC 6.3.4.5
   H(+) + canavaninosuccinate + diphosphate(3-) + AMP <-> O-ureidohomoserine + ATP + L-aspartate(1-)  (intracellular)
   Genes: MetaCyc_GH24_970_MONOMER

311. MNXR23556_i, EC 2.1.3.-
   carbamoyl phosphate(2-) + L-canaline <-> O-ureidohomoserine + phosphate  (intracellular)
   Genes: MetaCyc_GH24_378_MONOMER

312. MNXR62670_i, EC 6.2.1.3
   2 H(+) + 3-oxocholest-4-en-26-oate + CoA + ATP <-> diphosphate(3-) + AMP + 3-oxocholest-4-en-26-oyl-CoA  (intracellular)
   Genes: MetaCyc_GH24_217_MONOMER or MetaCyc_GH24_1695_MONOMER

313. MNXR22341_i, EC 6.2.1.3
   diphosphate(3-) + AMP + 3-[(3aS,4S,7aS)-7a-methyl-1,5-dioxo-octahydro-1H-inden-4-yl]propanoyl-CoA <-> CoA + ATP + 9,17-dioxo-1,2,3,4,10,19-hexanorandrostan-5-oate  (intracellular)
   Genes: MetaCyc_GH24_217_MONOMER or MetaCyc_GH24_1695_MONOMER

314. RXN66-484
   pristanate + CoA + ATP <-> pristanoyl-CoA + diphosphate(3-) + AMP  (intracellular)
   Genes: MetaCyc_GH24_217_MONOMER or MetaCyc_GH24_1695_MONOMER

315. RXN66-480
   phytenate: C20H37O2 + ATP + CoA <-> phytenoyl-CoA: C41H68N7O17P3S + AMP + diphosphate(3-)  (intracellular)
   Genes: MetaCyc_GH24_217_MONOMER or MetaCyc_GH24_1695_MONOMER

316. MNXR64149_i, EC 6.2.1.-
   diphosphate(3-) + AMP + a straight chain 2,3,4-saturated fatty acyl CoA <-> CoA + ATP + a straight chain 2,3,4-saturated fatty acid  (intracellular)
   Genes: MetaCyc_GH24_217_MONOMER or MetaCyc_GH24_1695_MONOMER

317. MNXR20707_i
   diphosphate(3-) + AMP + 3-phenylpropionyl-CoA <-> CoA + 3-phenylpropionate + ATP  (intracellular)

318. MNXR55232_i
   2-Amino-4-hydroxy-6-hydroxymethyl-7,8-dihydropteridine diphosphate + 4-(β-D-ribofuranosyl)aminobenzene-5'-phosphate <-> 2 H(+) + diphosphate(3-) + 7,8-H2pterin-6-yl-methyl-4-(β-D-ribofuranosyl)aminobenzene 5'-phosphate  (intracellular)
   Genes: MetaCyc_GH24_946_MONOMER

319. MNXR2010_i, EC 6.2.1.3
   diphosphate(3-) + AMP + oleoyl-CoA(4-) <-> CoA + ATP + oleate  (intracellular)
   Genes: MetaCyc_GH24_217_MONOMER or MetaCyc_GH24_1695_MONOMER

320. MNXR22988_i, EC 6.2.1.3
   diphosphate(3-) + AMP + acyl-CoA <-> CoA + ATP + oleate  (intracellular)
   Genes: MetaCyc_GH24_217_MONOMER or MetaCyc_GH24_1695_MONOMER

321. MNXR22237_i, EC 3.1.1.1
   H2O + an all-trans-retinyl ester <-> oleate + all-trans-retinol  (intracellular)
   Genes: MetaCyc_GH24_1871_MONOMER

322. MNXR3900_i, EC 3.6.1.-
   H2O + dATP <-> H(+) + diphosphate(3-) + dAMP  (intracellular)
   Genes: MetaCyc_GH24_944_MONOMER

323. MNXR2041_i, EC 6.2.1.2, 6.2.1.3
   diphosphate(3-) + AMP + octanoyl-CoA(4-) <-> CoA + ATP + octanoate  (intracellular)
   Genes: MetaCyc_GH24_217_MONOMER or MetaCyc_GH24_1695_MONOMER

324. MNXR55353_i, EC 6.2.1.3
   diphosphate(3-) + (Z)-15-tetracosenoyl-CoA + AMP <-> CoA + ATP + nervonate  (intracellular)
   Genes: MetaCyc_GH24_217_MONOMER or MetaCyc_GH24_1695_MONOMER

325. MNXR64141_i, EC 6.2.1.-
   diphosphate(3-) + AMP + a 3-methyl-branched 2,3,4-saturated fatty acyl-CoA <-> CoA + ATP + a 3-methyl-branched 2,3,4-saturated fatty acid  (intracellular)
   Genes: MetaCyc_GH24_217_MONOMER or MetaCyc_GH24_1695_MONOMER

326. MNXR2015_i, EC 6.2.1.3
   diphosphate(3-) + AMP + linoleoyl-CoA(4-) <-> CoA + linoleate + ATP  (intracellular)
   Genes: MetaCyc_GH24_217_MONOMER or MetaCyc_GH24_1695_MONOMER

327. MNXR24126_i
   diphosphate(3-) + AMP + a tRNA 2-thiouridine34 + a [TusE sulfur carrier protein]-L-cysteine <-> a tRNA uridine34 + a [TusE sulfur carrier protein]-S-sulfanylcysteine + ATP  (intracellular)
   Genes: MetaCyc_GH24_106_MONOMER

328. RXN66-483
   a 2-methyl branched 2,3,4-saturated fatty acid: + CoA + ATP <-> a 2-methyl branched 2,3,4-saturated fatty acyl-CoA: + diphosphate(3-) + AMP  (intracellular)
   Genes: MetaCyc_GH24_217_MONOMER or MetaCyc_GH24_1695_MONOMER

329. MNXR62726_i, EC 6.2.1.3
   diphosphate(3-) + AMP + eicosapentaenoyl-CoA <-> CoA + all-cis-5,8,11,14,17-icosapentaenoate + ATP  (intracellular)
   Genes: MetaCyc_GH24_217_MONOMER or MetaCyc_GH24_1695_MONOMER

330. MNXR55347_i, EC 6.2.1.3
   diphosphate(3-) + AMP + α-linolenoyl-CoA <-> CoA + ATP + alpha-linolenate  (intracellular)
   Genes: MetaCyc_GH24_217_MONOMER or MetaCyc_GH24_1695_MONOMER

331. MNXR1994_i, EC 6.2.1.3
   caprate + CoA + ATP <-> diphosphate(3-) + AMP + decanoyl-CoA  (intracellular)
   Genes: MetaCyc_GH24_217_MONOMER or MetaCyc_GH24_1695_MONOMER

332. MNXR63112_i, EC 1.3.8.7
   an oxidized electron-transfer flavoprotein + decanoyl-CoA <-> a reduced electron-transfer flavoprotein + trans-dec-2-enoyl-CoA  (intracellular)
   Genes: MetaCyc_GH24_256_MONOMER

333. MNXR20180_i, EC 1.3.8.1
   crotonoyl-CoA(4-) + a reduced electron-transfer flavoprotein <-> an oxidized electron-transfer flavoprotein + butanoyl-CoA  (intracellular)

334. MNXR36760_i, EC 1.3.8.5
   an oxidized electron-transfer flavoprotein + 2-methylbutanoyl-CoA <-> a reduced electron-transfer flavoprotein + 2-methylbut-2-enoyl-CoA  (intracellular)

335. MNXR62459_i, EC 1.3.8.7
   an oxidized electron-transfer flavoprotein + a medium-chain 2,3,4-saturated fatty acyl CoA <-> a reduced electron-transfer flavoprotein + a medium-chain trans-2,3-dehydroacyl-CoA  (intracellular)
   Genes: MetaCyc_GH24_256_MONOMER

336. MNXR61857_i, EC 1.3.8.-
   an oxidized electron-transfer flavoprotein + a 2,3,4-saturated fatty acyl CoA <-> a reduced electron-transfer flavoprotein + a trans-2-enoyl-CoA  (intracellular)
   Genes: MetaCyc_GH24_256_MONOMER

337. MNXR20332_i, EC 5.3.3.8
   a cis-3-enoyl-CoA <-> a trans-2-enoyl-CoA  (intracellular)
   Genes: MetaCyc_GH24_676_MONOMER

338. MNXR22911_i, EC 4.2.1.119
   H2O + a trans-2-enoyl-CoA <-> a (3R)-3-hydroxyacyl-CoA  (intracellular)
   Genes: MetaCyc_GH24_909_MONOMER

339. MNXR22956_i, EC 4.2.1.17
   a cis-2-enoyl-CoA + H2O <-> a (3R)-3-hydroxyacyl-CoA  (intracellular)
   Genes: MetaCyc_GH24_909_MONOMER

340. MNXR64201_i, EC 4.2.1.17
   H2O + 2-methylbut-2-enoyl-CoA <-> 2-methyl-3-hydroxybutyryl-CoA  (intracellular)
   Genes: MetaCyc_GH24_909_MONOMER

341. MNXR61443_i, EC 1.1.1.178
   H(+) + NADH(2-) + 2-methylacetoacetyl-CoA(4-) <-> 2-methyl-3-hydroxybutyryl-CoA + NAD(+)  (intracellular)
   Genes: MetaCyc_GH24_854_MONOMER

342. MNXR20330_i, EC 1.3.1.9
   H(+) + NADH(2-) + a trans-2-enoyl-[acyl-carrier protein] <-> a 2,3,4-saturated fatty acyl-[acp] + NAD(+)  (intracellular)

343. MNXR24110_i, EC 1.8.1.4
   H(+) + NADH(2-) + a [pyruvate dehydrogenase E2 protein] N6-lipoyl-L-lysine <-> a [pyruvate dehydrogenase E2 protein] N6-dihydrolipoyl-L-lysine + NAD(+)  (intracellular)
   Genes: MetaCyc_GH24_490_MONOMER or MetaCyc_GH24_492_MONOMER

344. MNXR24111_i, EC 2.3.1.12
   CoA + a [pyruvate dehydrogenase E2 protein] N6-S-acetyldihydrolipoyl-L-lysine <-> a [pyruvate dehydrogenase E2 protein] N6-dihydrolipoyl-L-lysine + acetyl-CoA(4-)  (intracellular)
   Genes: MetaCyc_GH24_491_MONOMER or MetaCyc_GH24_492_MONOMER

345. MNXR20687_i
   acetoacetate + L-3-aminobutanoyl-CoA(3-) <-> acetyl-CoA(4-) + (5S)-5-amino-3-oxohexanoic acid zwitterion  (intracellular)

346. MNXR22346_i, EC 3.1.2.-
   H2O + 3-[(3aS,4S,5R,7aS)-5-hydroxy-7a-methyl-1-oxo-octahydro-1H-inden-4-yl]-3-oxopropanoyl-CoA <-> H(+) + 3-[(3aS,4S,5R,7aS)-5-hydroxy-7a-methyl-1-oxo-octahydro-1H-indene-4-carboxylate + acetyl-CoA(4-)  (intracellular)

347. MNXR19386_i, EC 2.3.1.180
   CoA + CO(2) + an acetoacetyl-[acp] <-> acetyl-CoA(4-) + a malonyl-[acp]  (intracellular)
   Genes: MetaCyc_GH24_1598_MONOMER or MetaCyc_GH24_2156_MONOMER

348. MNXR22325_i, EC 2.3.1.16
   CoA + 3,22-dioxochol-4-en-24-oyl-CoA <-> acetyl-CoA(4-) + 3-oxo-23,24-bisnorchol-4-en-22-oyl-CoA  (intracellular)
   Genes: MetaCyc_GH24_677_MONOMER

349. MNXR62627_i, EC 2.3.1.16
   CoA + 3-oxohexanoyl-CoA <-> acetyl-CoA(4-) + butanoyl-CoA  (intracellular)
   Genes: MetaCyc_GH24_677_MONOMER

350. MNXR21332_i, EC 2.3.1.16
   CoA + 4-hydroxybenzoyl-acetyl-CoA <-> acetyl-CoA(4-) + 4-hydroxybenzoyl-CoA(4-)  (intracellular)
   Genes: MetaCyc_GH24_677_MONOMER

351. MNXR63113_i, EC 2.3.1.16
   CoA + 3-oxodecanoyl-CoA <-> acetyl-CoA(4-) + octanoyl-CoA(4-)  (intracellular)
   Genes: MetaCyc_GH24_677_MONOMER

352. MNXR61995_i, EC 2.3.1.16
   CoA + 3-oxo-fatty acyl-CoA(4-) <-> acetyl-CoA(4-) + a 2,3,4-saturated fatty acyl CoA  (intracellular)
   Genes: MetaCyc_GH24_677_MONOMER

353. MNXR61858_i, EC 6.2.1.3
   diphosphate(3-) + AMP + a 2,3,4-saturated fatty acyl CoA <-> CoA + ATP + a 2,3,4-saturated fatty acid  (intracellular)
   Genes: MetaCyc_GH24_217_MONOMER or MetaCyc_GH24_1695_MONOMER

354. MNXR61851_i, EC 2.3.1.9
   CoA + acetoacetyl-CoA <-> 2 acetyl-CoA(4-)  (intracellular)
   Genes: MetaCyc_GH24_677_MONOMER

355. MNXR61852_i, EC 6.4.1.2
   H(+) + ADP + phosphate + malonyl-CoA <-> acetyl-CoA(4-) + ATP + bicarbonate  (intracellular)
   Genes: MetaCyc_GH24_400_MONOMER or MetaCyc_GH24_1252_MONOMER or MetaCyc_GH24_1285_MONOMER or MetaCyc_GH24_1286_MONOMER or MetaCyc_GH24_2088_MONOMER

356. MNXR20175_i, EC 6.3.4.14
   H(+) + a carboxylated-biotinylated [BCCP dimer] + ADP + phosphate <-> ATP + bicarbonate + a biotinylated [BCCP dimer]  (intracellular)
   Genes: MetaCyc_GH24_1285_MONOMER

357. MNXR6776_i, EC 4.1.1.31
   oxaloacetate + phosphate <-> bicarbonate + phosphoenolpyruvate  (intracellular)
   Genes: MetaCyc_GH24_357_MONOMER

358. R07641, EC 6.3.4.16, 6.3.5.5
   2 H(+) + carbamoyl phosphate(2-) + 2 ADP + phosphate <-> NH4(+) + 2 ATP + bicarbonate  (intracellular)
   Genes: MetaCyc_GH24_1601_MONOMER or MetaCyc_GH24_1892_MONOMER or MetaCyc_GH24_1893_MONOMER
   KEGG R07641

359. MNXR37222_i, EC 2.5.1.61
   4 H(+) + H2O + 4 porphobilinogen(1-) <-> 4 H(+) + 4 NH4(+) + hydroxymethylbilane  (intracellular)
   Genes: MetaCyc_GH24_1006_MONOMER

360. MNXR32575_i, EC 4.2.1.75
   H2O + uroporphyrinogen III(8-) <-> hydroxymethylbilane  (intracellular)
   Genes: MetaCyc_GH24_1005_MONOMER

361. MNXR24226_i
   H(+) + NH4(+) <-> NH4(+)  (intracellular)

362. MNXR24109_i, EC 3.5.4.-
   H2O + [tRNAArg2]-adenosine34 <-> NH4(+) + [tRNAArg2]-inosine34  (intracellular)
   Genes: MetaCyc_GH24_473_MONOMER

363. MNXR21397_i, EC 6.3.1.-
   H(+) + diphosphate(3-) + N-acetylmuramoyl-L-alanyl-D-isoglutaminyl-N-(β-D-asparaginyl)-L-lysyl-D-alanyl-D-alanine-diphosphoundecaprenyl-N-acetylglucosamine + AMP <-> N-acetylmuramoyl-L-alanyl-D-isoglutaminyl-N-(β-D-asparatyl)-L-lysyl-D-alanyl-D-alanine-diphosphoundecaprenyl-N-acetylglucosamine + NH4(+) + ATP  (intracellular)
   Genes: MetaCyc_GH24_1959_MONOMER

364. MNXR61613_i, EC 2.7.3.9
   pyruvate + 3'-phospho-L-histidine <-> a [protein]-L-histidine + phosphoenolpyruvate  (intracellular)
   Genes: MetaCyc_GH24_959_MONOMER

365. MNXR62608_i, EC 4.1.1.32
   CO(2) + phosphoenolpyruvate + IDP <-> ITP(3-) + oxaloacetate  (intracellular)
   Genes: MetaCyc_GH24_357_MONOMER or MetaCyc_GH24_717_MONOMER

366. MNXR52452_i, EC 1.1.5.4
   a menaquinol + oxaloacetate <-> a menaquinone + (S)-malate  (intracellular)

367. MNXR63934_i, EC 1.3.5.3
   protoporphyrinogen(2-) + 3 a menaquinone <-> 3 a menaquinol + Protoporphyrin  (intracellular)
   Genes: MetaCyc_GH24_1976_MONOMER

368. MNXR52426_i, EC 1.7.5.1
   2 H(+) + nitrite + H2O + a menaquinone <-> 2 H(+) + nitrate + a menaquinol  (intracellular)
   Genes: MetaCyc_GH24_1090_MONOMER or MetaCyc_GH24_1091_MONOMER or MetaCyc_GH24_1794_MONOMER

369. MNXR52112_i, EC 1.3.5.4
   succinate(2-) + a menaquinone <-> a menaquinol + fumarate(2-)  (intracellular)
   Genes: MetaCyc_GH24_5_MONOMER or MetaCyc_GH24_6_MONOMER or MetaCyc_GH24_7_MONOMER or MetaCyc_GH24_8_MONOMER or MetaCyc_GH24_699_MONOMER

370. MNXR22505_i, EC 4.3.2.1
   L-canavanine + fumarate(2-) <-> canavaninosuccinate  (intracellular)
   Genes: MetaCyc_GH24_797_MONOMER

371. MNXR62049_i, EC 1.9.6.1
   nitrite + ferricytochrome <-> nitrate + ferrocytochrome  (intracellular)
   Genes: MetaCyc_GH24_1090_MONOMER or MetaCyc_GH24_1091_MONOMER or MetaCyc_GH24_1794_MONOMER

372. MNXR22800_i
   2 a biotinylated [BCCP monomer] <-> a biotinylated [BCCP dimer]  (intracellular)

373. MNXR63875_i, EC 6.4.1.2
   a biotinylated [BCCP dimer] + malonyl-CoA <-> a carboxylated-biotinylated [BCCP dimer] + acetyl-CoA(4-)  (intracellular)
   Genes: MetaCyc_GH24_400_MONOMER or MetaCyc_GH24_1252_MONOMER

374. MNXR19372_i, EC 2.3.1.128
   CoA + a ribosomal protein-N-acetyl-L-alanine <-> acetyl-CoA(4-) + a ribosomal protein-L-alanine  (intracellular)
   Genes: MetaCyc_GH24_2033_MONOMER

375. MNXR63950_i, EC 2.3.1.16, 2.3.1.n11
   CoA + 3-oxo-5,6-dehydrosuberyl-CoA <-> acetyl-CoA(4-) + 2,3-dehydroadipyl-CoA  (intracellular)
   Genes: MetaCyc_GH24_677_MONOMER

376. MNXR63951_i, EC 4.2.1.17
   H2O + 2,3-dehydroadipyl-CoA <-> 3-hydroxyadipyl-CoA  (intracellular)
   Genes: MetaCyc_GH24_909_MONOMER

377. MNXR63213_i, EC 2.3.1.174
   CoA + 3-oxoadipyl-CoA(5-) <-> acetyl-CoA(4-) + succinyl-CoA  (intracellular)
   Genes: MetaCyc_GH24_677_MONOMER

378. MNXR64196_i, EC 2.3.1.117
   H2O + (S)-2,3,4,5-tetrahydrodipicolinate(2-) + succinyl-CoA <-> CoA + L-2-succinylamino-6-oxoheptanedioate(3-)  (intracellular)
   Genes: MetaCyc_GH24_1290_MONOMER

379. MNXR64187_i, EC 6.2.1.5
   ADP + phosphate + succinyl-CoA <-> CoA + succinate(2-) + ATP  (intracellular)
   Genes: MetaCyc_GH24_656_MONOMER or MetaCyc_GH24_657_MONOMER

380. R02508, EC 2.5.1.48
   H(+) + succinate(2-) + cystathionine <-> L-cysteine zwitterion + O-succinyl-L-homoserinate(1-)  (intracellular)
   Genes: HAPS_2273
   KEGG R02508

381. MNXR20243_i, EC 2.5.1.-
   O-phosphonato-L-homoserine(2-) + L-cysteine zwitterion <-> L-cystathionine dizwitterion + phosphate  (intracellular)
   Genes: MetaCyc_GH24_2273_MONOMER

382. MNXR61980_i, EC 2.3.1.46
   CoA + O-succinyl-L-homoserinate(1-) <-> L-homoserine zwitterion + succinyl-CoA  (intracellular)

383. MNXR64188_i, EC 6.2.1.4
   H(+) + CoA + succinate(2-) + GTP <-> GDP(2-) + phosphate + succinyl-CoA  (intracellular)
   Genes: MetaCyc_GH24_656_MONOMER or MetaCyc_GH24_657_MONOMER

384. MNXR63988_i, EC 1.17.4.-
   H2O + dGDP + an oxidized NrdH glutaredoxin-like protein <-> GDP(2-) + a reduced NrdH glutaredoxin-like protein  (intracellular)

385. MNXR62119_i, EC 1.17.4.-
   CDP + an oxidized NrdH glutaredoxin-like protein <-> H2O + dCDP + a reduced NrdH glutaredoxin-like protein  (intracellular)

386. MNXR63986_i, EC 1.17.4.-
   UDP + a reduced NrdH glutaredoxin-like protein <-> H2O + dUDP + an oxidized NrdH glutaredoxin-like protein  (intracellular)

387. MNXR63987_i, EC 1.17.4.-
   H2O + dADP + an oxidized NrdH glutaredoxin-like protein <-> ADP + a reduced NrdH glutaredoxin-like protein  (intracellular)

388. MNXR55552_i, EC 2.7.6.5
   H(+) + guanosine 3',5'-bis(diphosphate) + AMP <-> ATP + GDP(2-)  (intracellular)
   Genes: MetaCyc_GH24_732_MONOMER

389. Itaconate:CoA ligase (GDP-forming), EC 6.2.1.4
   H(+) + CoA + itaconate(2-) + GTP <-> itaconyl-CoA(5-) + GDP(2-) + phosphate  (intracellular)
   Genes: MetaCyc_GH24_656_MONOMER or MetaCyc_GH24_657_MONOMER
   KEGG R02405

390. MNXR9564_i, EC 1.14.11.34
   H(+) + N(omega)-hydroxyarginine + CO(2) + succinate(2-) <-> 2-oxoglutarate + dioxygen + L-argininium(1+)  (intracellular)

391. MNXR61606_i, EC 2.6.1.57
   2-oxoglutarate + aromatic amino acid <-> L-glutamate + an aromatic oxo-acid  (intracellular)
   Genes: MetaCyc_GH24_403_MONOMER

392. MNXR37935_i, EC 6.3.2.17
   a 5,10-methylene-tetrahydrofolate + ATP + L-glutamate <-> a 5,10-methylene-tetrahydrofolate + ADP + phosphate  (intracellular)
   Genes: MetaCyc_GH24_399_MONOMER

393. MNXR37110_i, EC 6.3.2.17
   ATP + an N10-formyl-tetrahydrofolate + L-glutamate <-> ADP + an N10-formyl-tetrahydrofolate + phosphate  (intracellular)
   Genes: MetaCyc_GH24_399_MONOMER

394. MNXR37108_i, EC 6.3.2.17
   a tetrahydrofolate-glutamate + ATP + L-glutamate <-> a tetrahydrofolate-glutamate + ADP + phosphate  (intracellular)
   Genes: MetaCyc_GH24_399_MONOMER

395. 2-oxoglutarate:oxygen oxidoreductase (decarboxylating, ethylene-forming), EC 1.13.12.19
   2 H(+) + 2-oxoglutarate + dioxygen <-> 3 CO(2) + H2O + ethene  (intracellular)
   KEGG R09784

396. MNXR24112_i, EC 1.2.4.1
   H(+) + pyruvate + a [pyruvate dehydrogenase E2 protein] N6-lipoyl-L-lysine <-> CO(2) + a [pyruvate dehydrogenase E2 protein] N6-S-acetyldihydrolipoyl-L-lysine  (intracellular)
   Genes: MetaCyc_GH24_492_MONOMER

397. MNXR62612_i
   Thiamine diphosphate + a [pyruvate dehydrogenase E2 protein] N6-S-acetyldihydrolipoyl-L-lysine <-> a [pyruvate dehydrogenase E2 protein] N6-lipoyl-L-lysine + 2-Hydroxyethyl-ThPP  (intracellular)
   Genes: MetaCyc_GH24_492_MONOMER

398. 2-Acetolactate pyruvate-lyase (carboxylating), EC 2.2.1.6
   pyruvate + 2-Hydroxyethyl-ThPP <-> H(+) + 2-acetyllactate + Thiamine diphosphate  (intracellular)
   Genes: HAPS_0028 or HAPS_0029 or HAPS_0144 or HAPS_0145
   KEGG R03050, R04672

399. MNXR57101_i, EC 2.7.6.2
   H(+) + AMP + Thiamine diphosphate <-> ATP + thiamine(1+)  (intracellular)

400. MNXR5103_i, EC 2.7.1.89
   H(+) + thiamine(1+) monophosphate(2-) + ADP <-> ATP + thiamine(1+)  (intracellular)

401. MNXR5047_i, EC 3.1.3.2
   H2O + thiamine(1+) monophosphate(2-) <-> thiamine(1+) + phosphate  (intracellular)
   Genes: MetaCyc_GH24_1977_MONOMER

402. R03758, EC 1.1.1.103
   2 H(+) + L-2-amino-3-oxobutanoate <-> ammonioacetone + CO(2)  (intracellular)
   KEGG R03758

403. MNXR61463_i, EC 1.2.4.4
   H(+) + 3-methyl-2-oxobutanoate + an [apo BCAA dehydrogenase E2 protein] N6-lipoyl-L-lysine <-> an [apo BCAA dehydrogenase E2 protein] N6-S-[2-methylpropanoyl]dihydrolipoyl-L-lysine + CO(2)  (intracellular)

404. MNXR19382_i, EC 2.3.1.168
   isobutyryl-CoA + an [apo BCAA dehydrogenase E2 protein] N6-dihydrolipoyl-L-lysine <-> an [apo BCAA dehydrogenase E2 protein] N6-S-[2-methylpropanoyl]dihydrolipoyl-L-lysine + CoA  (intracellular)

405. 3-methyl-2-oxobutanoate:NAD+ oxidoreductase (CoA-mehtylpropanoylating), EC 1.2.1.25
   CoA + 3-methyl-2-oxobutanoate + NAD(+) <-> NADH(2-) + CO(2) + isobutyryl-CoA  (intracellular)
   KEGG R01210

406. MNXR20554_i, EC 1.2.4.4
   (S)-3-methyl-2-oxovalerate + an [apo BCAA dehydrogenase E2 protein] N6-lipoyl-L-lysine <-> [lipoamide acyltransferase] N6-S-[2-methylbutanoyl]dihydrolipoyl-L-lysine + CO(2)  (intracellular)

407. MNXR37192_i, EC 2.3.1.168
   2-methylbutanoyl-CoA + an [apo BCAA dehydrogenase E2 protein] N6-dihydrolipoyl-L-lysine <-> [lipoamide acyltransferase] N6-S-[2-methylbutanoyl]dihydrolipoyl-L-lysine + CoA  (intracellular)

408. (S)-3-methyl-2-oxopentanoate:NAD+ 2-oxidoreductase (CoA-methylbutanoylating), EC 1.2.1.-, 1.2.1.25
   CoA + (S)-3-methyl-2-oxovalerate + NAD(+) <-> NADH(2-) + CO(2) + 2-methylbutanoyl-CoA  (intracellular)
   Genes: MetaCyc_GH24_490_MONOMER
   KEGG R03171

409. MNXR22038_i
   H(+) + a reduced hydrogenase 3 + CO(2) <-> an oxidized hydrogenase 3 + formate  (intracellular)
   Genes: MetaCyc_GH24_287_MONOMER

410. MNXR62576_i
   2 H(+) + a reduced hydrogenase 3 <-> an oxidized hydrogenase 3 + H2  (intracellular)

411. glycinamide ribonucleotide transformylase, EC 2.1.2.-
   H(+) + N(2)-formyl-N(1)-(5-phospho-D-ribosyl)glycinamide(2-) + ADP + phosphate <-> ATP + formate + N(1)-(5-phospho-D-ribosyl)glycinamide(1-)  (intracellular)
   Genes: MetaCyc_GH24_1108_MONOMER
   KEGG R06974

412. GTP 7,8-8,9-dihydrolase, EC 3.5.4.16
   H2O + GTP <-> H(+) + formate + 7,8-dihydroneopterin 3'-triphosphate(4-)  (intracellular)
   KEGG R00424

413. Formyl-L-methionyl peptide amidohydrolase, EC 3.5.1.88
   H2O + formyl-L-methionyl peptide <-> H(+) + formate + methionyl peptide  (intracellular)
   Genes: MetaCyc_GH24_1574_MONOMER
   KEGG R05635

414. MNXR57577_i, EC 4.1.99.17
   3 H(+) + 5'-deoxyadenosine + formate + L-methionine zwitterion + 4-amino-2-methyl-5-phosphonatomethylpyrimidine(2-) + carbon monoxide <-> S-adenosyl-L-methionine + 5-amino-1-(5-phosphonato-D-ribosyl)imidazol-3-ium  (intracellular)

415. MNXR1632_i, EC 2.1.1.64
   H(+) + S-adenosyl-L-homocysteine + ubiquinol-8 <-> S-adenosyl-L-methionine + 3-demethylubiquinol-8  (intracellular)
   Genes: MetaCyc_GH24_498_MONOMER

416. MNXR57388_i, EC 2.1.1.173
   H(+) + N2-methylguanine2445 in 23S rRNA + S-adenosyl-L-homocysteine <-> guanine2445 in 23S rRNA + S-adenosyl-L-methionine  (intracellular)
   Genes: MetaCyc_GH24_2029_MONOMER

417. MNXR49698_i, EC 2.1.1.-
   S-adenosyl-L-homocysteine + a methylated methyl acceptor <-> S-adenosyl-L-methionine + a demethylated methyl acceptor  (intracellular)

418. MNXR62408_i, EC 2.1.1.185
   H(+) + 2-O-methylguanosine2251 in 23S rRNA + S-adenosyl-L-homocysteine <-> guanosine2251 in 23S rRNA + S-adenosyl-L-methionine  (intracellular)
   Genes: MetaCyc_GH24_1971_MONOMER

419. MNXR64212_i, EC 2.1.1.35
   H(+) + S-adenosyl-L-homocysteine + a tRNA containing 5-methyluridine54 <-> S-adenosyl-L-methionine + a tRNA uridine54  (intracellular)
   Genes: MetaCyc_GH24_1963_MONOMER

420. MNXR57541_i, EC 2.1.1.221
   H(+) + S-adenosyl-L-homocysteine + N1-methylguanine9 in tRNA <-> guanine9 in tRNA + S-adenosyl-L-methionine  (intracellular)
   Genes: MetaCyc_GH24_1941_MONOMER

421. MNXR57540_i, EC 2.1.1.228
   H(+) + S-adenosyl-L-homocysteine + N1-methylguanine37 in tRNA <-> guanine37 in tRNA + S-adenosyl-L-methionine  (intracellular)
   Genes: MetaCyc_GH24_1941_MONOMER

422. MNXR62640_i, EC 2.5.1.3
   2 H(+) + 2-Methyl-4-amino-5-hydroxymethylpyrimidine diphosphate + 2-(2-carboxy-4-methylthiazol-5-yl)ethyl phosphate <-> diphosphate(3-) + CO(2) + thiamine(1+) monophosphate(2-)  (intracellular)
   Genes: MetaCyc_GH24_1839_MONOMER

423. MNXR64146_i, EC 6.2.1.-
   diphosphate(3-) + AMP + a (R)-2-hydroxy straight chain 2,3,4-saturated fatty acyl CoA <-> CoA + ATP + a (R)-2-hydroxy straight chain 2,3,4-saturated fatty acid  (intracellular)

424. diphosphate phosphohydrolase, EC 3.6.1.1
   H(+) + 2 phosphate <-> diphosphate(3-) + H2O  (intracellular)
   Genes: MetaCyc_GH24_1322_MONOMER
   KEGG R00004

425. MNXR14612_i, EC 2.7.7.48, 2.7.7.6
   diphosphate(3-) + RNA <-> RNA + ribonucleoside triphosphate  (intracellular)
   Genes: MetaCyc_GH24_1429_MONOMER or MetaCyc_GH24_1592_MONOMER or MetaCyc_GH24_1594_MONOMER

426. MNXR61660_i, EC 3.1.27.1, 3.1.27.5
   RNA + H2O <-> a 3' phosphooligonucleotide + nucleoside 3'-phosphate  (intracellular)
   Genes: MetaCyc_GH24_81_MONOMER or MetaCyc_GH24_1348_MONOMER or MetaCyc_GH24_2169_MONOMER

427. Nucleoside-2',3'-cyclic-phosphate 3'-nucleotidohydrolase, EC 3.1.4.16
   H2O + a nucleoside 2',3'-cyclic phosphate <-> H(+) + nucleoside 3'-phosphate  (intracellular)
   Genes: MetaCyc_GH24_264_MONOMER
   KEGG R03423

428. MNXR17217_i, EC 2.7.7.56, 2.7.7.8
   RNA + ribonucleoside diphosphate <-> RNA + phosphate  (intracellular)
   Genes: MetaCyc_GH24_264_MONOMER or MetaCyc_GH24_1298_MONOMER or MetaCyc_GH24_476_MONOMER

429. ATP:nucleoside-diphosphate phosphotransferase, EC 2.7.4.6
   H(+) + ATP + ribonucleoside diphosphate <-> ribonucleoside triphosphate + ADP  (intracellular)
   Genes: MetaCyc_GH24_150_MONOMER
   KEGG R00331

430. MNXR36946_i, EC 3.6.1.19
   H2O + ribonucleoside triphosphate <-> H(+) + diphosphate(3-) + a nucleoside monophosphate  (intracellular)
   Genes: MetaCyc_GH24_342_MONOMER

431. MNXR36846_i, EC 3.1.11.2
   DNA <-> DNA + a nucleoside monophosphate  (intracellular)
   Genes: MetaCyc_GH24_310_MONOMER

432. MNXR36914_i, EC 3.2.2.23
   DNA + 2,6-diamino-5-formamido-4-hydroxypyrimidine <-> a DNA containing ring-opened 7-methylguanine + H2O  (intracellular)
   Genes: MetaCyc_GH24_857_MONOMER

433. MNXR61646_i, EC 3.1.21.4, 3.1.21.5
   H2O + DNA <-> a double stranded DNA with 5'-terminal phosphate  (intracellular)
   Genes: MetaCyc_GH24_1917_MONOMER

434. MNXR62135_i, EC 2.9.1.2
   selenophosphate + O-phospho-L-seryl-tRNA(Sec) <-> diphosphate(3-) + H2O + L-selenocysteinyl-tRNA(Sec)  (intracellular)
   Genes: MetaCyc_GH24_1589_MONOMER

435. MNXR21418_i, EC 2.7.7.80
   a carboxy-adenylated small subunit of molybdopterin synthase + diphosphate(3-) <-> a small subunit of molybdopterin synthase + ATP  (intracellular)

436. MNXR20434_i, EC 2.7.7.42
   ATP + a glutamine synthase <-> diphosphate(3-) + adenylyl-glutamine synthase  (intracellular)
   Genes: MetaCyc_GH24_317_MONOMER

437. MNXR63502_i, EC 2.7.7.75
   H(+) + ATP + molybdopterin(3-) <-> diphosphate(3-) + adenylyl-molybdopterin  (intracellular)
   Genes: MetaCyc_GH24_1303_MONOMER

438. adenylyl-molybdopterin:molybdate molybdate transferase (AMP-forming), EC 2.10.1.1
   H(+) + molybdic acid + adenylyl-molybdopterin <-> 3 H(+) + AMP + H2O + MoO2-molybdopterin cofactor  (intracellular)
   Genes: MetaCyc_GH24_505_MONOMER
   KEGG R09735

439. MNXR62071_i, EC 2.7.7.19
   ATP + messenger RNA <-> diphosphate(3-) + messenger RNA  (intracellular)
   Genes: MetaCyc_GH24_231_MONOMER

440. MNXR63935_i, EC 2.5.1.75
   Dimethylallyl diphosphate + polynucleotide <-> diphosphate(3-) + a tRNA containing N6-dimethylallyladenosine  (intracellular)
   Genes: MetaCyc_GH24_1211_MONOMER

441. MNXR22918_i, EC 1.8.1.4
   H(+) + NADH(2-) + an [apo BCAA dehydrogenase E2 protein] N6-lipoyl-L-lysine <-> an [apo BCAA dehydrogenase E2 protein] N6-dihydrolipoyl-L-lysine + NAD(+)  (intracellular)
   Genes: MetaCyc_GH24_490_MONOMER

442. MNXR61473_i, EC 1.8.1.4
   H(+) + NADH(2-) + a [lipoyl-carrier protein] N6-lipoyl-L-lysine <-> a [lipoyl-carrier protein] N6-dihydrolipoyl-L-lysine + NAD(+)  (intracellular)
   Genes: MetaCyc_GH24_490_MONOMER

443. Dihydrolipoamide:NAD+ oxidoreductase, EC 1.8.1.4
   H(+) + NADH(2-) + lipoamide <-> (R)-dihydrolipoamide + NAD(+)  (intracellular)
   Genes: MetaCyc_GH24_490_MONOMER
   KEGG R01698

444. MNXR26379_i, EC 1.17.1.4
   2 H(+) + NADH(2-) + urate <-> 9H-xanthine + H2O + NAD(+)  (intracellular)

445. MNXR62024_i, EC 1.3.8.-
   H(+) + isobutyryl-CoA + FAD <-> H(+) + FADH2 + methylacrylyl-CoA  (intracellular)

446. MNXR62029_i, EC 4.2.1.17
   H2O + methylacrylyl-CoA <-> 3-hydroxy-2-methylpropanoyl-CoA(4-)  (intracellular)
   Genes: MetaCyc_GH24_909_MONOMER

447. 3-Hydroxy-2-methylpropanoyl-CoA hydrolase, EC 3.1.2.4
   H(+) + CoA + 3-hydroxy-2-isobutyrate <-> 3-hydroxy-2-methylpropanoyl-CoA(4-) + H2O  (intracellular)
   KEGG R03352

448. superoxide:superoxide oxidoreductase, EC 1.15.1.1
   2 H(+) + 2 superoxide <-> hydrogen peroxide + dioxygen  (intracellular)
   Genes: MetaCyc_GH24_756_MONOMER or MetaCyc_GH24_815_MONOMER
   KEGG R00275

449. MNXR22261_i, EC 1.4.3.19
   H(+) + 2-iminoacetate + hydrogen peroxide <-> glycine + dioxygen  (intracellular)

450. MNXR36124_i, EC 3.4.11.2
   S-alkyl-L-cysteine + glycine <-> a [Cys-Gly]-S-conjugate + H2O  (intracellular)
   Genes: MetaCyc_GH24_2198_MONOMER

451. MNXR63160_i, EC 3.4.11.2
   H2O + 4-hydroxy-2-nonenal-[Cys-Gly] conjugate <-> glycine + 4-hydroxy-2-nonenal-[L-Cys] conjugate  (intracellular)

452. MNXR63891_i, EC 4.1.2.5
   2-amino-3-hydroxybutanoic acid <-> glycine + acetaldehyde  (intracellular)
   Genes: MetaCyc_GH24_379_MONOMER